AGORA2 Acinetobacter baumannii ABNIH11: genome-scale metabolic model of Acinetobacter baumannii ABNIH11 (version 2.01)
AGORA2 reconstructs the metabolism of human-associated microbes: drafts from KBase/ModelSEED refined with the DEMETER pipeline (Heinken et al. 2023, PMID 36658342).

The model has 1538 reactions, 1347 metabolites and 796 genes. Metabolites by compartment: cytosol 1067, extracellular space 140, periplasm 140.

Subsystems (reactions, genes):
- Transport, periplasmatic: 301, 0
- Glycerophospholipid metabolism: 182, 23
- Exchange/demand reaction: 154, 104
- Fatty acid synthesis: 131, 28
- Nucleotide interconversion: 53, 29
- Valine, leucine, and isoleucine metabolism: 36, 44
- Cell wall biosynthesis: 34, 19
- Lipopolysaccharide biosynthesis: 30, 11
- Arginine and proline metabolism: 28, 34
- Glycolysis/gluconeogenesis: 25, 33
- Folate metabolism: 23, 21
- Methionine and cysteine metabolism: 22, 25
- Citric acid cycle: 21, 23
- Glycine, serine, alanine, and threonine metabolism: 21, 24
- Ubiquinone and other terpenoid-quinone biosynthesis: 20, 10
- Reactions with no subsystem: 19, 7
- Pyruvate metabolism: 18, 24
- Peptide metabolism: 18, 6
- Phenylalanine metabolism: 18, 24
- NAD metabolism: 17, 18
- Histidine metabolism: 17, 21
- Biotin metabolism: 15, 7
- Pentose phosphate pathway: 15, 16
- Terpenoid backbone biosynthesis: 14, 8
- Glyoxylate and dicarboxylate metabolism: 14, 16
- Vitamin B12 metabolism: 13, 7
- Thiamine metabolism: 13, 13
- Vitamin B2 metabolism: 13, 12
- Butanoate metabolism: 12, 25
- Purine synthesis: 12, 11
- Benzoate degradation: 11, 18
- Glutamate metabolism: 11, 13
- Tryptophan metabolism: 11, 19
- CoA synthesis: 11, 8
- Lysine metabolism: 10, 16
- Vitamin B6 metabolism: 10, 9
- Alanine and aspartate metabolism: 10, 18
- Tyrosine metabolism: 9, 14
- Pyrimidine synthesis: 9, 17
- Heme synthesis: 9, 8
- Purine catabolism: 8, 12
- Propanoate metabolism: 8, 10
- Fatty acid oxidation: 8, 9
- Sulfur metabolism: 8, 10
- Urea cycle: 7, 10
- Pyrimidine catabolism: 7, 5
- Aminosugar metabolism: 7, 7
- Drug metabolism: 6, 3
- Beta-alanine metabolism: 5, 9
- Ascorbate and aldarate metabolism: 5, 4
- Unassigned: 5, 4
- Pentose and glucuronate interconversions: 4, 6
- Glutathione metabolism: 4, 10
- Fructose and mannose metabolism: 4, 5
- Naphthalene degradation: 4, 2
- Others: 4, 8
- Tetrahydrobiopterin metabolism: 3, 3
- Cholesterol metabolism: 3, 2
- Nucleotide salvage pathway: 3, 2
- Inositol phosphate metabolism: 3, 1
- Nitrogen metabolism: 3, 3
- ROS detoxification: 3, 8
- Polycyclic aromatic hydrocarbon degradation: 2, 1
- Nucleotide sugar metabolism: 2, 0
- Galactose metabolism: 2, 3
- tRNA Charging: 2, 2
- Carbon fixation pathways in prokaryotes: 1, 6
- Aminobenzoate degradation: 1, 1
- Phosphonate and phosphinate metabolism: 1, 1
- Miscellaneous: 1, 2
- Biosynthesis of siderophore group nonribosomal peptides: 1, 1
- Transport, extracellular: 1, 1
- Aminophosphonate metabolism: 1, 1
- Oxidative phosphorylation: 1, 1